One subsystem of filtered-Reactions.tbl (DriesClose/Validation-PaRMMoSaHN), a genome-scale metabolic model of an organism or community that the file does not name: 4 reactions and 3 genes.

1. Isopentenyl-diphosphate delta3-delta2-isomerase, EC 5.3.3.2
   Isopentenyldiphosphate <-> DMAPP  (cytosol)
   Genes: KDHFCO_02235

2. Dimethylallyl-diphosphate:isopentenyl-diphosphate, EC 2.5.1.1
   Isopentenyldiphosphate + DMAPP <-> PPi + H+ + Geranyldiphosphate  (cytosol)
   Genes: KDHFCO_08770

3. Isopentenyl phosphate isomerase, EC 5.3.3.2
   Isopentenyl phosphate <-> DMAP  (cytosol)
   Genes: KDHFCO_02235

4. (2Z,6E)-farnesyl-diphosphate:isopentenyl-diphosphate farnesylcistransferase (adding 7 isopentenyl units), EC 2.5.1.86
   7 Isopentenyldiphosphate + (2Z,6E)-Farnesyl diphosphate -> 7 PPi + 9 H+ + (2Z,6Z,10Z,14Z,18Z,22Z,26Z,30Z,34E)-Decaprenyl diphosphate  (cytosol)
   Genes: KDHFCO_12535

Subsystem: mono-trans, poly-cis decaprenyl phosphate biosynthesis